sucrose biosynthesis II in Betaproteobacteria bacterium
Subsystem of Betaproteobacteria_bacterium (AuReMe/HoloInteract), a genome-scale metabolic model of Betaproteobacteria bacterium. It holds 3 reactions and 5 genes.

1. UTP--glucose-1-phosphate uridylyltransferase GalU
   UTP + α-D-glucopyranose 1-phosphate + H+ <=> UDP-α-D-glucose + diphosphate  (cytosol)
   Genes: IPN24_14225

2. glucose-6-phosphate isomerase
   α-D-glucose 6-phosphate <=> β-D-fructofuranose 6-phosphate  (cytosol)
   Genes: IPN24_09600

3. alpha-D-glucose phosphate-specific phosphoglucomutase
   α-D-glucopyranose 1-phosphate <=> D-glucopyranose 6-phosphate  (cytosol)
   Genes: (IPN24_18760) or (IPN24_13825) or (IPN24_01255)

Genes: IPN24_14225, IPN24_09600, IPN24_18760, IPN24_13825, IPN24_01255